Pyrimidine metabolism in Lacticaseibacillus paracasei
Subsystem of Lactobacillus paracasei strain TK1501 (Tjmoutinho/Lactobacillus), a genome-scale metabolic model of Lacticaseibacillus paracasei. It holds 45 reactions and 37 genes.
The model file names no subsystems; reactions are grouped by the subsystem or pathway that their identifiers have in BiGG, VMH, KEGG or MetaCyc, so a group may be only a fragment of its pathway.

1. ATP:CMP phosphotransferase (rxn00364_c), EC 2.7.4.14, 2.7.4.25
   ATP + CMP + H+ <=> ADP + CDP  (cytosol)
   Genes: 1597_._127_._peg_._1378

2. 2'-Deoxycytidine diphosphate:oxidized-thioredoxin 2'-oxidoreductase (rxn06076_c), EC 1.17.4.1
   CDP + trdrd => H2O + dCDP + trdox  (cytosol)
   Genes: 1597_._127_._peg_._1478 and 1597_._127_._peg_._1479 and 1597_._127_._peg_._721

3. ATP:dCDP phosphotransferase (rxn01673_c), EC 2.7.4.6
   ATP + dCDP <=> ADP + dCTP  (cytosol)
   Genes: 1597_._127_._peg_._712

4. dCTP aminohydrolase (dUMP-forming) (rxn05059_c), EC 3.5.4.30
   2 H2O + dCTP <=> PPi + NH3 + H+ + dUMP  (cytosol)
   Genes: 1597_._127_._peg_._1523

5. ATP:deoxyuridine 5'-phosphotransferase (rxn01518_c), EC 2.7.1.21
   ATP + Deoxyuridine <=> ADP + H+ + dUMP  (cytosol)
   Genes: 1597_._127_._peg_._1154

6. ATP:dUMP phosphotransferase (rxn01517_c), EC 2.7.4.4, 2.7.4.9
   ATP + H+ + dUMP <=> ADP + dUDP  (cytosol)
   Genes: 1597_._127_._peg_._1638

7. ATP:dUDP phosphotransferase (rxn01678_c), EC 2.7.4.6
   ATP + dUDP <=> ADP + dUTP  (cytosol)
   Genes: 1597_._127_._peg_._712

8. dUTP nucleotidohydrolase (rxn01519_c), EC 3.6.1.19, 3.6.1.23
   H2O + dUTP => PPi + 2 H+ + dUMP  (cytosol)
   Genes: 1597_._127_._peg_._2285 or 1597_._127_._peg_._835

9. 5,10-Methylenetetrahydrofolate:dUMP C-methyltransferase (rxn01520_c), EC 2.1.1.45
   5-10-Methylenetetrahydrofolate + dUMP => dTMP + Dihydrofolate  (cytosol)
   Genes: 1597_._127_._peg_._1387

10. ATP:thymidine 5'-phosphotransferase (rxn01143_c), EC 2.7.1.21
   ATP + Thymidine <=> ADP + H+ + dTMP  (cytosol)
   Genes: 1597_._127_._peg_._1154

11. ATP:dTMP phosphotransferase (rxn01513_c), EC 2.7.4.12, 2.7.4.13, 2.7.4.9
   ATP + H+ + dTMP <=> ADP + dTDP  (cytosol)
   Genes: 1597_._127_._peg_._2210

12. ATP:dTDP phosphotransferase (rxn01512_c), EC 2.7.4.6
   ATP + dTDP <=> ADP + TTP  (cytosol)
   Genes: 1597_._127_._peg_._712

13. ATP:dCMP phosphotransferase (rxn01219_c), EC 2.7.4.14, 2.7.4.25
   ATP + H+ + dCMP <=> ADP + dCDP  (cytosol)
   Genes: 1597_._127_._peg_._1378

14. NADPH:oxidized-thioredoxin oxidoreductase (rxn05289_c), EC 1.6.4.5, 1.8.1.9
   NADPH + H+ + trdox <=> NADP + trdrd  (cytosol)
   Genes: 1597_._127_._peg_._791 or 1597_._127_._peg_._877

15. 2'-Deoxyuridine 5'-triphosphate:oxydized-thioredoxin 2'-oxidoreductase (rxn05235_c), EC 1.17.4.2
   CTP + trdrd => H2O + dCTP + trdox  (cytosol)
   Genes: 1597_._127_._peg_._149

16. 2'-Deoxyuridine 5'-triphosphate:oxydized-thioredoxin 2'-oxidoreductase (rxn05236_c), EC 1.17.4.2
   UTP + trdrd => H2O + dUTP + trdox  (cytosol)
   Genes: 1597_._127_._peg_._149

17. 2'-Deoxyuridine 5'-diphosphate:oxidized-thioredoxin 2'-oxidoreductase (rxn06075_c), EC 1.17.4.1
   UDP + trdrd => H2O + dUDP + trdox  (cytosol)
   Genes: 1597_._127_._peg_._1478 and 1597_._127_._peg_._1479 and 1597_._127_._peg_._721

18. ATP:CDP phosphotransferase (rxn00409_c), EC 2.7.4.6
   ATP + CDP <=> ADP + CTP  (cytosol)
   Genes: 1597_._127_._peg_._712

19. UTP:ammonia ligase(ADP-forming) (rxn00410_c), EC 6.3.4.2
   ATP + NH3 + UTP <=> ADP + Phosphate + CTP + 2 H+  (cytosol)
   Genes: 1597_._127_._peg_._2549 or 1597_._127_._peg_._2838

20. dCMP aminohydrolase (rxn01217_c), EC 3.5.4.12
   H2O + H+ + dCMP => NH3 + dUMP  (cytosol)
   Genes: 1597_._127_._peg_._1494

21. (S)-Dihydroorotate amidohydrolase (rxn01465_c), EC 3.5.2.3
   H2O + S-Dihydroorotate <=> H+ + N-Carbamoyl-L-aspartate  (cytosol)
   Genes: 1597_._127_._peg_._1462

22. ITP:cytidine 5'-phosphotransferase (rxn00707_c), EC 2.7.1.48
   ITP + Cytidine <=> CMP + H+ + IDP  (cytosol)
   Genes: 1597_._127_._peg_._1378

23. ITP:uridine 5'-phosphotransferase (rxn00715_c), EC 2.7.1.48
   ITP + Uridine <=> H+ + IDP + UMP  (cytosol)
   Genes: 1597_._127_._peg_._1678

24. GTP:uridine 5'-phosphotransferase (rxn00713_c), EC 2.7.1.48
   GTP + Uridine <=> GDP + H+ + UMP  (cytosol)
   Genes: 1597_._127_._peg_._1678

25. ATP:UMP phosphotransferase (rxn00119_c), EC 2.7.4.14, 2.7.4.22, 2.7.4.4
   ATP + H+ + UMP <=> ADP + UDP  (cytosol)
   Genes: 1597_._127_._peg_._2476 or 1597_._127_._peg_._1638

26. ATP:uridine 5'-phosphotransferase (rxn00709_c), EC 2.7.1.48
   ATP + Uridine <=> ADP + H+ + UMP  (cytosol)
   Genes: 1597_._127_._peg_._1678

27. GTP:cytidine 5'-phosphotransferase (rxn00369_c), EC 2.7.1.-, 2.7.1.48
   GTP + Cytidine <=> GDP + CMP + H+  (cytosol)
   Genes: 1597_._127_._peg_._1678

28. 2',3'-Cyclic CMP 3'-nucleotidohydrolase (rxn02762_c), EC 3.1.4.16
   H2O + 2',3'-Cyclic CMP => H+ + 3'-CMP  (cytosol)
   Genes: 1597_._127_._peg_._1359

29. 2',3'-Cyclic UMP 3'-nucleotidohydrolase (rxn02522_c), EC 3.1.4.16
   H2O + 2',3'-Cyclic UMP => H+ + 3'-UMP  (cytosol)
   Genes: 1597_._127_._peg_._1359

30. hydrogen-carbonate:L-glutamine amido-ligase (ADP-forming, carbamate-phosphorylating) (rxn00414_c), EC 6.3.5.5
   H2O + 2 ATP + L-Glutamine + H2CO3 => 2 ADP + Phosphate + L-Glutamate + 2 H+ + Carbamoylphosphate  (cytosol)
   Genes: 1597_._127_._peg_._1460 and 1597_._127_._peg_._1461

31. Carbamoyl-phosphate:L-aspartate carbamoyltransferase (rxn01018_c), EC 2.1.3.2
   L-Aspartate + Carbamoylphosphate => Phosphate + H+ + N-Carbamoyl-L-aspartate  (cytosol)
   Genes: 1597_._127_._peg_._1463

32. ATP:cytidine 5'-phosphotransferase (rxn00365_c), EC 2.7.1.-, 2.7.1.213, 2.7.1.48
   ATP + Cytidine <=> ADP + CMP + H+  (cytosol)
   Genes: 1597_._127_._peg_._1678

33. Deoxycytidine aminohydrolase (rxn01800_c), EC 3.5.4.14, 3.5.4.5
   H2O + H+ + Deoxycytidine => NH3 + Deoxyuridine  (cytosol)
   Genes: 1597_._127_._peg_._1523 or 1597_._127_._peg_._1648

34. deoxyuridine:orthophosphate 2-deoxy-D-ribosyltransferase (rxn01799_c), EC 2.4.2.1, 2.4.2.23, 2.4.2.3
   Phosphate + Deoxyuridine <=> Uracil + deoxyribose-1-phosphate  (cytosol)
   Genes: 1597_._127_._peg_._305 or 1597_._127_._peg_._2156

35. uracil hydro-lyase (adding D-ribose 5-phosphate;pseudouridine-5'-phosphate-forming) (rxn00776_c), EC 3.2.-.-, 4.2.1.70
   Uracil + ribose-5-phosphate => H2O + Pseudouridine 5'-phosphate  (cytosol)
   Genes: 1597_._127_._peg_._1372 and 1597_._127_._peg_._1466 and 1597_._127_._peg_._816

36. UMP:diphosphate phospho-alpha-D-ribosyltransferase (rxn00711_c), EC 2.4.2.9
   Uracil + PRPP => PPi + H+ + UMP  (cytosol)
   Genes: 1597_._127_._peg_._1159 and 1597_._127_._peg_._1465

37. Uridine:phosphate alpha-D-ribosyltransferase (rxn01366_c), EC 2.4.2.2, 2.4.2.3
   Phosphate + Uridine <=> Uracil + Ribose 1-phosphate  (cytosol)
   Genes: 1597_._127_._peg_._2156

38. Cytidine:orthophosphate alpha-D-ribosyltransferase (rxn01648_c), EC 2.4.2.2
   Phosphate + Cytidine <=> Cytosine + Ribose 1-phosphate  (cytosol)
   Genes: 1597_._127_._peg_._2156

39. (S)-dihydroorotate:fumarate oxidoreductase (rxn01360_c), EC 1.3.3.1, 1.3.98.1
   O2 + S-Dihydroorotate => H2O2 + Orotate  (cytosol)
   Genes: 1597_._127_._peg_._1742

40. Orotidine-5'-phosphate:diphosphate phospho-alpha-D-ribosyl-transferase (rxn01362_c), EC 2.4.2.10
   PRPP + Orotate => PPi + H+ + Orotidylic acid  (cytosol)
   Genes: 1597_._127_._peg_._1457 or 1597_._127_._peg_._1761

41. orotidine-5'-phosphate carboxy-lyase (UMP-forming) (rxn00710_c), EC 4.1.1.23
   H+ + Orotidylic acid => CO2 + UMP  (cytosol)
   Genes: 1597_._127_._peg_._1458

42. Cytidine aminohydrolase (rxn01368_c), EC 3.5.4.5
   H2O + H+ + Cytidine => NH3 + Uridine  (cytosol)
   Genes: 1597_._127_._peg_._1523 or 1597_._127_._peg_._1648

43. ATP:UDP phosphotransferase (rxn00117_c), EC 2.7.4.6
   ATP + UDP <=> ADP + UTP  (cytosol)
   Genes: 1597_._127_._peg_._712

44. UTP:L-glutamine amido-ligase (ADP-forming) (rxn00412_c), EC 6.3.4.2
   H2O + ATP + L-Glutamine + UTP => ADP + Phosphate + L-Glutamate + CTP + 2 H+  (cytosol)
   Genes: 1597_._127_._peg_._2549 or 1597_._127_._peg_._2838

45. UTP:cytidine 5'-phosphotransferase (rxn00368_c), EC 2.7.1.48
   UTP + Cytidine <=> UDP + CMP + H+  (cytosol)
   Genes: 1597_._127_._peg_._1678

Genes: 1597_._127_._peg_._1378, 1597_._127_._peg_._712, 1597_._127_._peg_._149, 1597_._127_._peg_._1458, 1597_._127_._peg_._1494, 1597_._127_._peg_._1457, 1597_._127_._peg_._1761, 1597_._127_._peg_._1462, 1597_._127_._peg_._1678, 1597_._127_._peg_._1359, 1597_._127_._peg_._1154, 1597_._127_._peg_._1372, 1597_._127_._peg_._1466, 1597_._127_._peg_._816, 1597_._127_._peg_._1159, 1597_._127_._peg_._1465, 1597_._127_._peg_._2549, 1597_._127_._peg_._2838, 1597_._127_._peg_._1463, 1597_._127_._peg_._1460, 1597_._127_._peg_._1461, 1597_._127_._peg_._1523, 1597_._127_._peg_._2156, 1597_._127_._peg_._1638, 1597_._127_._peg_._1648, 1597_._127_._peg_._1742, 1597_._127_._peg_._1478, 1597_._127_._peg_._1479, 1597_._127_._peg_._721, 1597_._127_._peg_._2476, 1597_._127_._peg_._305, 1597_._127_._peg_._2285, 1597_._127_._peg_._835, 1597_._127_._peg_._2210, 1597_._127_._peg_._791, 1597_._127_._peg_._877, 1597_._127_._peg_._1387